Citrate cycle (TCA cycle) in Staphylococcus aureus (strain MRSA252)
Subsystem of Path2Models BMID000000141555, a genome-scale metabolic model of Staphylococcus aureus (strain MRSA252). It holds 25 reactions and 26 genes.
The model assigns no subsystems; reactions are grouped by the KEGG pathway of their KEGG reaction, so a group may be only a fragment of its pathway. Arrows are two-way because the pipeline did not curate directions.

1. oxalosuccinate carboxy-lyase (2-oxoglutarate-forming) (MNXR5404_i), EC 1.1.1.41, 1.1.1.42, 4.1.1.-
   H(+) + oxalatosuccinate(3-) <-> CO(2) + 2-oxoglutarate  (intracellular)
   Genes: SAR1773

2. 2-oxoglutarate:ferredoxin oxidoreductase (decarboxylating) (MNXR3972_i), EC 1.2.7.3
   2 H(+) + CO(2) + 2 reduced ferredoxin + succinyl-CoA(5-) <-> CoA + 2 oxidized ferredoxin + 2-oxoglutarate  (intracellular)
   Genes: SAR1265 or SAR1266 or SAR1070 or SAR1424 or SAR1425 or SAR1596

3. R00621 (MNXR59171_i), EC 1.2.4.2
   2 H(+) + 2-oxoglutarate + Thiamine diphosphate <-> CO(2) + 3-Carboxy-1-hydroxypropyl-ThPP  (intracellular)
   Genes: SAR1425 or SAR1070 or SAR1265 or SAR1266 or SAR1424 or SAR1596

4. R03316 (MNXR59473_i), EC 1.2.4.2
   [Dihydrolipoyllysine-residue succinyltransferase] S-succinyldihydrolipoyllysine + Thiamine diphosphate <-> 3-Carboxy-1-hydroxypropyl-ThPP + Enzyme N6-(lipoyl)lysine  (intracellular)
   Genes: SAR1425 or SAR1070 or SAR1265 or SAR1266 or SAR1424 or SAR1596

5. R03270 (MNXR59470_i), EC 1.2.4.1
   H(+) + [Dihydrolipoyllysine-residue acetyltransferase] S-acetyldihydrolipoyllysine + Thiamine diphosphate <-> 2-Hydroxyethyl-ThPP + Enzyme N6-(lipoyl)lysine  (intracellular)
   Genes: SAR1067 or SAR1068 or SAR1069 or SAR1070 or SAR1596

6. pyruvate:thiamin diphosphate acetaldehydetransferase (decarboxylating) (MNXR59103_i), EC 1.2.4.1, 2.2.1.6, 4.1.1.1
   H(+) + H(+) + pyruvate + Thiamine diphosphate <-> CO(2) + 2-Hydroxyethyl-ThPP  (intracellular)
   Genes: SAR1067 or SAR1068 or SAR2141 or SAR2297 or SAR1069 or SAR1070 or SAR1596

7. ATP:oxaloacetate carboxy-lyase (transphosphorylating;phosphoenolpyruvate-forming) (MNXR4383_i), EC 4.1.1.49
   CO(2) + ADP + phosphoenolpyruvate <-> ATP + oxaloacetate  (intracellular)
   Genes: SAR1871

8. acetyl-CoA:oxaloacetate C-acetyltransferase (thioester-hydrolysing) (MNXR1298_i), EC 2.3.3.1, 2.3.3.3, 4.1.3.7
   H2O + acetyl-CoA(4-) + oxaloacetate <-> H(+) + CoA + citrate  (intracellular)
   Genes: SAR1774

9. citrate hydro-lyase (cis-aconitate-forming) (MNXR443_i), EC 4.2.1.3, 4.2.1.4
   H2O + cis-aconitate(3-) <-> citrate  (intracellular)
   Genes: SAR1362

10. acetyl-CoA:oxaloacetate C-acetyltransferase [(pro-S)-carboxymethyl-forming, ADP-phosphorylating] (MNXR389_i), EC 2.3.3.8, 4.1.3.6
   CoA + citrate + ATP <-> acetyl-CoA(4-) + oxaloacetate + ADP + phosphate  (intracellular)
   Genes: SAR1774

11. acetyl-CoA:enzyme N6-(dihydrolipoyl)lysine S-acetyltransferase (MNXR15075_i), EC 2.3.1.12
   dihydrolipoylprotein + acetyl-CoA(4-) <-> CoA + [Dihydrolipoyllysine-residue acetyltransferase] S-acetyldihydrolipoyllysine  (intracellular)
   Genes: SAR1069 or SAR1067 or SAR1068 or SAR1070 or SAR1596

12. pyruvate:ferredoxin 2-oxidoreductase (CoA-acetylating) (MNXR56605_i), EC 1.2.7.-, 1.2.7.1
   H(+) + CO(2) + reduced ferredoxin + acetyl-CoA(4-) <-> CoA + oxidized ferredoxin + pyruvate  (intracellular)
   Genes: SAR0217 or SAR1067 or SAR1068 or SAR1069 or SAR1070 or SAR1596

13. Pyruvate:carbon-dioxide ligase (ADP-forming) (MNXR4112_i), EC 6.4.1.1
   pyruvate + ATP + bicarbonate <-> H(+) + oxaloacetate + ADP + phosphate  (intracellular)
   Genes: SAR1088

14. GTP:oxaloacetate carboxy-lyase (adding GTP;phosphoenolpyruvate-forming) (MNXR55831_i), EC 4.1.1.32
   H(+) + oxaloacetate + GTP <-> CO(2) + GDP(2-) + phosphoenolpyruvate  (intracellular)
   Genes: SAR1871

15. ITP:oxaloacetate carboxy-lyase (adding ITP; phosphoenolpyruvate-forming) (MNXR57656_i), EC 4.1.1.32, 4.1.1.49
   H(+) + CO(2) + phosphoenolpyruvate + IDP <-> ITP(3-) + oxaloacetate  (intracellular)
   Genes: SAR1871

16. Succinate:CoA ligase (IDP-forming) (MNXR59181_i), EC 6.2.1.4
   H(+) + phosphate + IDP + succinyl-CoA(5-) <-> CoA + succinate(2-) + ITP(3-)  (intracellular)
   Genes: SAR1221 or SAR1222

17. Succinate:CoA ligase (ADP-forming) (MNXR4958_i), EC 6.2.1.4, 6.2.1.5
   ADP + phosphate + succinyl-CoA(5-) <-> CoA + succinate(2-) + ATP  (intracellular)
   Genes: SAR1221 or SAR1222

18. Succinate:CoA ligase (GDP-forming) (MNXR55927_i), EC 6.2.1.4
   H(+) + CoA + succinate(2-) + GTP <-> GDP(2-) + phosphate + succinyl-CoA(5-)  (intracellular)
   Genes: SAR1221 or SAR1222

19. succinyl-CoA:enzyme N6-(dihydrolipoyl)lysine S-succinyltransferase (MNXR15076_i), EC 2.3.1.61
   dihydrolipoylprotein + succinyl-CoA(5-) <-> CoA + [Dihydrolipoyllysine-residue succinyltransferase] S-succinyldihydrolipoyllysine  (intracellular)
   Genes: SAR1424 or SAR1070 or SAR1265 or SAR1266 or SAR1425 or SAR1596

20. Succinate:ubiquinone oxidoreductase (MNXR35686_i), EC 1.3.5.1
   succinate(2-) + Ubiquinone <-> Ubiquinol + fumarate(2-)  (intracellular)
   Genes: SAR1120 or SAR1121 or SAR1122

21. (S)-malate hydro-lyase (fumarate-forming) (MNXR2338_i), EC 4.2.1.2
   H2O + fumarate(2-) <-> (S)-malate  (intracellular)
   Genes: SAR1942

22. Isocitrate:NAD+ oxidoreductase (decarboxylating) (MNXR31728_i), EC 1.1.1.286, 1.1.1.41
   NAD(+) + isocitrate(3-) <-> NADH(2-) + CO(2) + 2-oxoglutarate  (intracellular)
   Genes: SAR1773

23. enzyme N6-(dihydrolipoyl)lysine:NAD+ oxidoreductase (MNXR60456_i), EC 1.8.1.4
   H(+) + NADH(2-) + Enzyme N6-(lipoyl)lysine <-> dihydrolipoylprotein + NAD(+)  (intracellular)
   Genes: SAR1070 or SAR1596 or SAR1265 or SAR1266 or SAR1424 or SAR1425 or SAR1593 or SAR1594 or SAR1595 or SAR1067 or SAR1068 or SAR1069

24. Isocitrate:NADP+ oxidoreductase (MNXR35657_i), EC 1.1.1.42
   H(+) + oxalatosuccinate(3-) + NADPH <-> NADP(+) + isocitrate(3-)  (intracellular)
   Genes: SAR1773

25. isocitrate hydro-lyase (cis-aconitate-forming) (MNXR30609_i), EC 4.2.1.3
   H2O + cis-aconitate(3-) <-> isocitrate(3-)  (intracellular)
   Genes: SAR1362

Genes: SAR1067, SAR1068, SAR2141, SAR2297, SAR1069, SAR1070, SAR1596, SAR1265, SAR1266, SAR1424, SAR1425, SAR1593, SAR1594, SAR1595, SAR1871, SAR1221, SAR1222, SAR1773, SAR1942, SAR1362, SAR1774, SAR1088, SAR0217, SAR1120, SAR1121, SAR1122